AGORA2 Salmonella enterica subsp enterica serovar Enteritidis str 607307 2: Inositol phosphate metabolism
Organism: Salmonella enterica subsp enterica serovar Enteritidis str 607307 2
3 reactions and 1 gene.

1. Myo-Inositol 1-Phosphatase (MI1PP), EC 3.1.3.25
   Water + 1D-myo-inositol 1-phosphate(2-) => myo-inositol + hydrogenphosphate  (cytosol)
   Genes: SEEE3072_RS37595
   Rhea 27673; KEGG R01185; MetaNetX MNXR101570

2. Myo-Inositol 3-Phosphatase (MI3PP), EC 3.1.3.25
   Water + 1D-myo-inositol 3-phosphate(2-) => myo-inositol + hydrogenphosphate  (cytosol)
   Genes: SEEE3072_RS37595
   Rhea 30742; KEGG R01187; MetaNetX MNXR101574

3. Myo-Inositol 4-Phosphatase (MI4PP), EC 3.1.3.25
   Water + 1D-myo-inositol 4-phosphate(2-) => myo-inositol + hydrogenphosphate  (cytosol)
   Genes: SEEE3072_RS37595
   Rhea 30738; KEGG R01186; MetaNetX MNXR101579